One subsystem of 39777.9 (emmamglass/Bacterial_Pathogens_GENRE_Database), a genome-scale metabolic model of Veillonella atypica: 17 reactions and 15 genes.
The model file names no subsystems; reactions are grouped by the subsystem or pathway that their identifiers have in BiGG, VMH, KEGG or MetaCyc, so a group may be only a fragment of its pathway.
The model names genes by KEGG entries, such as vat:B7L28_06300. These are probably homologs, not this organism's own genes.

- ATP + L-Glutamate + Tetrahydrofolate <=> THF-L-glutamate + ADP + Phosphate + H+ in the cytosol. Folylpolyglutamate synthase (EC 6.3.2.17), encoded by vat:B7L28_06300.
- ATP + L-Glutamate <=> ADP + Phosphate + THF-L-glutamate in the cytosol. Tetrahydrofolyl-[Glu](n):L-glutamate gamma-ligase (ADP-forming) (EC 6.3.2.17), encoded by vat:B7L28_06300.
- H2O + GTP => 8-amino-2,12,12-trihydroxy-4,4a,5a,6,9,10,11,11a,12,12a-decahydro-[1,3,2]dioxaphosphinino[4',5':5,6]pyrano[3,2-g]pteridine 2-oxide + PPi + H+ in the cytosol. Molybdenum Cofactor Biosynthesis Protein 1 (EC 4.1.99.18), encoded by vat:B7L28_06430 or vaf:D1115_06460 or eac:EAL2_c04440.
- H2O + GTP => Formamidopyrimidine nucleoside triphosphate + H+ in the cytosol. Gtp 8,9-Hydrolase (EC 3.5.4.16), encoded by vat:B7L28_05990 or vat:B7L28_02545 or lte:JMUB4039_1986.
- H2O + Formamidopyrimidine nucleoside triphosphate <=> 2,5-Diaminopyrimidine nucleoside triphosphate + Formate + H+ in the cytosol. Formamidopyrimidine Nucleoside Triphosphate Amidohydrolase (EC 3.5.4.16), encoded by vat:B7L28_05990 or vat:B7L28_02545 or lte:JMUB4039_1986.
- 2,5-Diaminopyrimidine nucleoside triphosphate <=> 2,5-Diamino-6-(5'-triphosphoryl-3',4'-trihydroxy-2'-oxopentyl)- amino-4-oxopyrimidine in the cytosol. 2,5-Diaminopyrimidine Nucleoside Triphosphate Mutase (EC 3.5.4.16), encoded by vat:B7L28_05990 or vat:B7L28_02545 or lte:JMUB4039_1986.
- 2,5-Diamino-6-(5'-triphosphoryl-3',4'-trihydroxy-2'-oxopentyl)- amino-4-oxopyrimidine => 7,8-Dihydroneopterin 3'-triphosphate + H2O in the cytosol. 2-Amino-4-Hydroxy-6-(Erythro-1,2,3-Trihydroxypropyl) Dihydropteridine Triphosphate Hydrolase (EC 3.5.4.16), encoded by vat:B7L28_05990 or vat:B7L28_02545 or lte:JMUB4039_1986.
- 3 H2O + 7,8-Dihydroneopterin 3'-triphosphate => 3 Phosphate + 2 H+ + Dihydroneopterin in the cytosol. 2-Amino-4-Hydroxy-6-(Erythro-1,2,3-Trihydroxypropyl) Dihydropteridine Triphosphate Phosphohydrolase (Alkaline Optimum) (EC 3.1.3.1), encoded by llm:llmg_1854 or pmo:Pmob_1448.
- Dihydroneopterin <=> Glycolaldehyde + 6-hydroxymethyl dihydropterin in the cytosol. Dihydroneopterin Aldolase (EC 4.1.2.25), encoded by vat:B7L28_02555.
- ATP + 6-hydroxymethyl dihydropterin <=> 2-Amino-4-hydroxy-6-hydroxymethyl-7-8-dihydropteridinediphosphate + AMP + 2 H+ in the cytosol. 2-amino-4-hydroxy-6-hydroxymethyldihydropteridine diphosphokinase (EC 2.7.6.3), encoded by vat:B7L28_02560.
- ABEE + 2-Amino-4-hydroxy-6-hydroxymethyl-7-8-dihydropteridinediphosphate => PPi + Dihydropteroate in the cytosol. (2-amino-4-hydroxy-7,8-dihydropteridin-6-yl)methyl-diphosphate:4-aminobenzoate 2-amino-4-hydroxydihydropteridine-6-methenyltransferase (EC 2.5.1.15), encoded by vat:B7L28_02550.
- Dihydropteroate + ATP + L-Glutamate => Dihydrofolate + ADP + Phosphate + H+ in the cytosol. 7,8-dihydrofolate synthetase (EC 6.3.2.12, 6.3.2.17), encoded by vat:B7L28_06300.
- ABEE + 6-hydroxymethyl dihydropterin <=> H2O + Dihydropteroate in the cytosol. 2-Amino-4-hydroxy-6-hydroxymethyl-7,8-dihydropteridine:4- (EC 2.5.1.15), encoded by vat:B7L28_02550.
- 7,8-Dihydroneopterin 3'-triphosphate <=> 6-Pyruvoyltetrahydropterin + Triphosphate in the cytosol. 2-Amino-4-Hydroxy-6-(Erythro-1,2,3-Trihydroxypropyl) Dihydropteridine Triphosphate Lyase (EC 4.2.3.12), encoded by vat:B7L28_06000.
- H2O + 7,8-Dihydroneopterin 3'-triphosphate <=> 2-amino-4-oxo-3,4,5,6,7,8-hexahydropteridine-6-carboxylate + H+ + Acetaldehyde + Triphosphate in the cytosol. 7,8-Dihydroneopterin 3'-Triphosphate Acetaldehyde-Lyase (6-Carboxy-5,6,7,8-Tetrahydropterin And Triphosphate-Forming) (EC 4.1.2.50), encoded by vat:B7L28_06000.
- 2-amino-4-oxo-4,7-dihydro-3H-pyrrolo[2,3-d]pyrimidine-5-carboxylate + ATP + NH3 => 7-Cyano-7-deazaguanine + H2O + ADP + Phosphate + H+ in the cytosol. 7-carboxy-7-carbaguanine:ammonia ligase (ADP-forming) (EC 6.3.4.20), encoded by vat:B7L28_07925.
- 2 NADP + Base Q <=> 7-Cyano-7-deazaguanine + 2 NADPH + 3 H+ in the cytosol. 7-Aminomethyl-7-Carbaguanine:Nadp+ Oxidoreductase (EC 1.7.1.13), encoded by vat:B7L28_01345.

Subsystem: Folate biosynthesis